One subsystem of Path2Models BMID000000142430, a genome-scale metabolic model of Helicobacter pylori OK310: 6 reactions and 4 genes.
The model assigns no subsystems; reactions are grouped by the KEGG pathway of their KEGG reaction, so a group may be only a fragment of its pathway. Arrows are two-way because the pipeline did not curate directions.

1. 5,10-Methylenetetrahydrofolate:glycine hydroxymethyltransferase, EC 2.1.2.1
   (6R)-5,10-methylenetetrahydrofolate + H2O + glycine <=> L-serine + (6S)-5,6,7,8-tetrahydrofolate  (intracellular)
   Genes: HPOK310_0189

2. (5-Glutamyl)-peptide:amino-acid 5-glutamyltransferase, EC 2.3.2.2
   H2O + gamma-Glutamyl-beta-cyanoalanine <=> H(+) + 3-cyano-L-alaninate + L-glutamate  (intracellular)
   Genes: HPOK310_1015

3. gamma-Glutamyl-beta-aminopropiononitrile amidohydrolase, EC 2.3.2.2
   H2O + gamma-glutamyl-beta-aminopropiononitrile <=> β-aminopropionitrile + L-glutamate  (intracellular)
   Genes: HPOK310_1015

4. Formamide amidohydrolase, EC 3.5.1.49
   formamide + H2O <=> NH4(+) + formate  (intracellular)
   Genes: HPOK310_1131

5. L-Asparagine amidohydrolase, EC 3.5.1.1, 3.5.1.38, 3.5.5.4
   NH4(+) + L-aspartate(1-) <=> L-asparagine zwitterion + H2O  (intracellular)
   Genes: HPOK310_0625

6. L-aspartate:ammonia ligase (AMP-forming), EC 6.3.1.1, 6.3.5.4
   H(+) + diphosphate(3-) + AMP + L-asparagine zwitterion <=> NH4(+) + ATP + L-aspartate(1-)  (intracellular)
   Genes: HPOK310_0625

Genes: HPOK310_0625, HPOK310_0189, HPOK310_1015, HPOK310_1131

Subsystem: Cyanoamino acid metabolism